One subsystem of AGORA2 Escherichia coli 2853500, a genome-scale metabolic model of Escherichia coli 2853500, version 2.01: 3 reactions and 2 genes.

1. 6, 7-Dihydropteridine Reductase, EC 1.5.1.34
   6,7-dihydrobiopterin + proton + Nicotinamide adenine dinucleotide - reduced → Nicotinamide adenine dinucleotide + 5,6,7,8-tetrahydrobiopterin  (cytosol)
   Genes: EC2853500_RS19900

2. GTP Cyclohydrolase I, EC 3.5.4.16
   GTP + Water → 7,8-dihydroneopterin 3-triphosphate(4-) + Formate + proton  (cytosol)
   Genes: 1116020.3.2701_1.peg

3. NADPH:6, 7-Dihydropteridine Oxidoreductase Ec:1.5.1.34
   6,7-dihydrobiopterin + proton + Nicotinamide adenine dinucleotide phosphate - reduced → Nicotinamide adenine dinucleotide phosphate + 5,6,7,8-tetrahydrobiopterin  (cytosol)
   Genes: EC2853500_RS19900

Genes: EC2853500_RS19900, 1116020.3.2701_1.peg

Subsystem: Tetrahydrobiopterin metabolism